NAD salvage pathway IV (from nicotinamide riboside) in an organism or community that the file does not name
Subsystem of C_beijerinckii_13821 (DriesClose/Validation-PaRMMoSaHN), a genome-scale metabolic model of an organism or community that the file does not name. It holds 3 reactions and 1 gene.

reaction | equation | compartment | EC | gene rule | PMID
ATP:nicotinamide-nucleotide adenylyltransferase | ATP + Nicotinamide ribonucleotide <=> PPi + NAD | cytosol | 2.7.7.18 | EGBHEG_25400 | -
ATP:beta-D-ribosylnicotinate 5-phosphotransferase | ATP + Nicotinate D-ribonucleoside => H+ + ADP + Nicotinate ribonucleotide | cytosol | 2.7.1.173 | - | -
ATP:nicotinamide-nucleotide adenylyltransferase | ATP + Nicotinate ribonucleotide <=> PPi + Deamido-NAD | cytosol | 2.7.7.18 | EGBHEG_25400 | -